Reactions with no subsystem in Pseudomonas aeruginosa (part 2 of 3)
Subsystem of Pseudomonas_aeruginosa_M1608_SEED_model (liaochen1988/Source_code_for_Pseudomonas_Metabolomics_Paper), a genome-scale metabolic model of Pseudomonas aeruginosa. It holds 421 reactions and 301 genes.

reaction | equation | compartment | EC | gene rule | PMID
rxn08821_c0: Lysophospholipase L2 (2-acylglycerophosphotidate, n-C16:1) | H2O + 2-hexadec-9-enoyl-sn-glycerol 3-phosphate <-> 2 H+ + Glycerol-3-phosphate + hexadecenoate | cytosol_0 | 3.1.1.5 | fig|287.6622.peg.4289 or fig|287.6622.peg.395 | -
rxn08557_c0: glycerol-3-phosphate dehydrogenase (menaquinone-8) | Glycerol-3-phosphate + Menaquinone 8 -> Glycerone-phosphate + Menaquinol 8 | cytosol_0 | 1.1.99.5 | fig|287.6622.peg.3978 or fig|287.6622.peg.4576 | -
rxn08527_c0: fumarate reductase | Fumarate + Menaquinol 8 <-> Succinate + Menaquinone 8 | cytosol_0 | 1.3.99.1 | fig|287.6622.peg.2581 or (unknown gene and fig|287.6622.peg.2580 and unknown gene and fig|287.6622.peg.2579 and unknown genes or (fig|287.6622.peg.2581 and fig|287.6622.peg.2582) | -
rxn08528_c0: fumarate reductase | Fumarate + 2-Demethylmenaquinol 8 <-> Succinate + 2-Demethylmenaquinone 8 | cytosol_0 | 1.3.99.1 | fig|287.6622.peg.2581 or (unknown gene and fig|287.6622.peg.2580 and unknown gene and fig|287.6622.peg.2579 and unknown genes or (fig|287.6622.peg.2582 and fig|287.6622.peg.2581) | -
rxn08976_c0: quinone reductase | NADH + H+ + 2-Demethylmenaquinone 8 -> NAD + 2-Demethylmenaquinol 8 | cytosol_0 | 1.6.5.2, 1.6.5.3 | fig|287.6622.peg.1285 or fig|287.6622.peg.3598 | -
rxn08657_c0: Glycolate oxidase | Glycolate + 2-Demethylmenaquinone 8 -> Glyoxalate + 2-Demethylmenaquinol 8 | cytosol_0 | - | fig|287.6622.peg.5871 and fig|287.6622.peg.5869 and fig|287.6622.peg.5870 | -
rxn05734_c0: aldehyde dehydrogenase (glyoxylate, NAD) | H2O + NAD + Glyoxalate <-> NADH + 2 H+ + Oxalate | cytosol_0 | - | fig|287.6622.peg.456 or fig|287.6622.peg.281 or fig|287.6622.peg.5826 or fig|287.6622.peg.5077 or fig|287.6622.peg.857 | -
rxn08655_c0: Glycolate oxidase | Glycolate + Ubiquinone-8 <-> Glyoxalate + Ubiquinol-8 | cytosol_0 | - | fig|287.6622.peg.5869 and fig|287.6622.peg.5871 and fig|287.6622.peg.5870 | -
rxn10094_c0: S-adenosylmethione:2-demethylmenaquinone methyltransferase | S-Adenosyl-L-methionine + 2-Demethylmenaquinone 8 -> S-Adenosyl-homocysteine + Menaquinone 8 + H+ | cytosol_0 | - | unknown gene | -
rxn03091_c0: S Adenosyl L methionine 2 3 carboxy 3 aminopropyl L histidine methyltransferase | S-Adenosyl-L-methionine + 2-(3-Carboxy-3-aminopropyl)-L-histidine <-> S-Adenosyl-homocysteine + H+ + 2-[3-Carboxy-3-(methylammonio)propyl]-L-histidine | cytosol_0 | 2.1.1.98 | fig|287.6622.peg.5132 | -
rxn06570_c0: S-Adenosyl-L-methionine:calmodulin-L-lysine N6-methyltransferase | S-Adenosyl-L-methionine + Calmodulin L-lysine <-> S-Adenosyl-homocysteine + H+ + Calmodulin N6-methyl-L-lysine | cytosol_0 | 2.1.1.60 | fig|287.6622.peg.4124 | -
rxn04016_c0: S adenosyl L methionine E prop 1 ene 1 2 3 tricarboxylate 2 O methyltransferase | S-Adenosyl-L-methionine + trans-Aconitate <-> S-Adenosyl-homocysteine + (E)-3-(Methoxycarbonyl)pent-2-enedioate | cytosol_0 | 2.1.1.144 | fig|287.6622.peg.3415 | -
rxn08971_c0: NADH dehydrogenase (menaquinone-8 & 0 protons) | NADH + H+ + Menaquinone 8 -> NAD + Menaquinol 8 | cytosol_0 | 1.6.5.3 | fig|287.6622.peg.1285 or fig|287.6622.peg.3598 | -
rxn08901_c0: Malate dehydrogenase (menaquinone 8 as acceptor) | L-Malate + Menaquinone 8 -> Oxaloacetate + Menaquinol 8 | cytosol_0 | 1.1.99.16 | fig|287.6622.peg.4450 or fig|287.6622.peg.1055 or fig|287.6622.peg.4452 | -
rxn08793_c0: L-Lactate dehydrogenase (menaquinone) | L-Lactate + Menaquinone 8 -> Pyruvate + Menaquinol 8 | cytosol_0 | 1.1.2.3 | fig|287.6622.peg.5257 or fig|287.6622.peg.3214 | -
rxn02185_c0: 2-Acetolactate pyruvate-lyase (carboxylating) | TPP + ALCTT <-> Pyruvate + 2-Hydroxyethyl-ThPP | cytosol_0 | 2.2.1.6 | fig|287.6622.peg.5176 and fig|287.6622.peg.5177 | -
rxn03194_c0: (S)-2-Aceto-2-hydroxybutanoate pyruvate-lyase (carboxylating) | 2-Oxobutyrate + 2-Hydroxyethyl-ThPP <-> TPP + 2-Aceto-2-hydroxybutanoate | cytosol_0 | 2.2.1.6 | fig|287.6622.peg.5177 and fig|287.6622.peg.5176 | -
rxn08656_c0: Glycolate oxidase | Glycolate + Menaquinone 8 -> Glyoxalate + Menaquinol 8 | cytosol_0 | - | fig|287.6622.peg.5870 and fig|287.6622.peg.5871 and fig|287.6622.peg.5869 | -
rxn08820_c0: Lysophospholipase L2 (2-acylglycerophosphotidate, n-C16:0) | H2O + 2-hexadecanoyl-sn-glycerol 3-phosphate <-> 2 H+ + Glycerol-3-phosphate + Palmitate | cytosol_0 | 3.1.1.5 | fig|287.6622.peg.4289 or fig|287.6622.peg.395 | -
rxn08547_c0: glycerol-3-phosphate acyltransferase (C14:0) | Glycerol-3-phosphate + Myristoyl-ACP -> ACP + 1-tetradecanoyl-sn-glycerol 3-phosphate | cytosol_0 | 2.3.1.15 | fig|287.6622.peg.4666 | -
rxn10212_c0: myristoyl-1-acylglycerol-3-phosphate O-acyltransferase | H+ + Myristoyl-CoA + 1-tetradecanoyl-sn-glycerol 3-phosphate -> CoA + 1,2-ditetradecanoyl-sn-glycerol 3-phosphate | cytosol_0 | 2.3.1.51 | fig|287.6622.peg.447 | -
rxn08307_c0: CDP-diacylglycerol synthetase (n-C14:0) | CTP + 1,2-ditetradecanoyl-sn-glycerol 3-phosphate <-> PPi + H+ + CDP-1,2-ditetradecanoylglycerol | cytosol_0 | 2.7.7.41 | fig|287.6622.peg.3383 or fig|287.6622.peg.4644 | -
rxn09206_c0: Phosphatidylserine syntase (n-C14:0) | L-Serine + CDP-1,2-ditetradecanoylglycerol -> CMP + 2 H+ + phosphatidylserine ditetradecanoyl | cytosol_0 | 2.7.8.8 | fig|287.6622.peg.5174 | -
rxn09198_c0: Phosphatidylserine decarboxylase (n-C14:0) | 2 H+ + phosphatidylserine ditetradecanoyl <-> CO2 + phosphatidylethanolamine ditetradecanoyl | cytosol_0 | 4.1.1.65 | fig|287.6622.peg.5454 | -
rxn09109_c0: Phosphatidylglycerol synthase (n-C14:0) | Glycerol-3-phosphate + CDP-1,2-ditetradecanoylglycerol <-> CMP + Phosphatidylglycerophosphate ditetradecanoyl | cytosol_0 | 2.7.8.5 | fig|287.6622.peg.3486 | -
rxn09102_c0: phosphatidylglycerol phosphate phosphatase (n-C14:0) | H2O + Phosphatidylglycerophosphate ditetradecanoyl -> Phosphate + H+ + Phosphatidylglycerol ditetradecanoyl | cytosol_0 | 3.1.3.27 | fig|287.6622.peg.1005 | -
rxn08295_c0: diacylglycerol kinase (n-C14:0) | ATP + 1,2-Diacyl-sn-glycerol ditetradecanoyl <-> ADP + 1,2-ditetradecanoyl-sn-glycerol 3-phosphate | cytosol_0 | 2.7.1.107 | fig|287.6622.peg.4596 | -
rxn08797_c0: Lysophospholipase L1 (2-acylglycerophosphotidate, n-C14:0) (periplasm) | H2O + 1-tetradecanoyl-sn-glycerol 3-phosphate <-> H+ + Glycerol-3-phosphate + Myristic acid | cytosol_0 | 3.1.1.5 | fig|287.6622.peg.395 or fig|287.6622.peg.4289 | -
rxn08552_c0: glycerol-3-phosphate acyltransferase (C18:1) | 2 H+ + Glycerol-3-phosphate + Octadecenoyl-ACP -> ACP + 1-octadec-11-enoyl-sn-glycerol 3-phosphate | cytosol_0 | 2.3.1.15 | fig|287.6622.peg.4666 | -
rxn08089_c0: 1-octadec-7-enoyl-sn-glycerol 3-phosphate O-acyltransferase (n-C18:1) | H+ + Octadecenoyl-ACP + 1-octadec-11-enoyl-sn-glycerol 3-phosphate -> ACP + 1,2-dioctadec-11-enoyl-sn-glycerol 3-phosphate | cytosol_0 | 2.3.1.51 | fig|287.6622.peg.447 | -
rxn08300_c0: diacylglycerol kinase (n-C18:1) | ATP + 1,2-Diacyl-sn-glycerol dioctadec-11-enoyl <-> ADP + 1,2-dioctadec-11-enoyl-sn-glycerol 3-phosphate | cytosol_0 | 2.7.1.107 | fig|287.6622.peg.4596 | -
rxn08312_c0: CDP-diacylglycerol synthetase (n-C18:1) | CTP + 1,2-dioctadec-11-enoyl-sn-glycerol 3-phosphate <-> PPi + H+ + CDP-1,2-dioctadec-11-enoylglycerol | cytosol_0 | 2.7.7.41 | fig|287.6622.peg.4644 or fig|287.6622.peg.3383 | -
rxn09211_c0: Phosphatidylserine syntase (n-C18:1) | L-Serine + CDP-1,2-dioctadec-11-enoylglycerol -> CMP + 2 H+ + phosphatidylserine dioctadec-11-enoyl | cytosol_0 | 2.7.8.8 | fig|287.6622.peg.5174 | -
rxn09203_c0: Phosphatidylserine decarboxylase (n-C18:1) | 2 H+ + phosphatidylserine dioctadec-11-enoyl <-> CO2 + phosphatidylethanolamine dioctadec-11-enoyl | cytosol_0 | 4.1.1.65 | fig|287.6622.peg.5454 | -
rxn09110_c0: Phosphatidylglycerol synthase (n-C14:1) | Glycerol-3-phosphate + CDP-1,2-ditetradec-7-enoylglycerol <-> CMP + Phosphatidylglycerophosphate ditetradec-7-enoyl | cytosol_0 | 2.7.8.5 | fig|287.6622.peg.3486 | -
rxn09103_c0: phosphatidylglycerol phosphate phosphatase (n-C14:1) | H2O + Phosphatidylglycerophosphate ditetradec-7-enoyl -> Phosphate + H+ + Phosphatidylglycerol ditetradec-7-enoyl | cytosol_0 | 3.1.3.27 | fig|287.6622.peg.1005 | -
rxn08818_c0: Lysophospholipase L2 (2-acylglycerophosphotidate, n-C14:0) | H2O + 2-tetradecanoyl-sn-glycerol 3-phosphate <-> 2 H+ + Glycerol-3-phosphate + Myristic acid | cytosol_0 | 3.1.1.5 | fig|287.6622.peg.395 or fig|287.6622.peg.4289 | -
rxn08548_c0: glycerol-3-phosphate acyltransferase (C14:1) | 2 H+ + Glycerol-3-phosphate + Tetradecenoyl-ACP -> ACP + 1-tetradec-7-enoyl-sn-glycerol 3-phosphate | cytosol_0 | 2.3.1.15 | fig|287.6622.peg.4666 | -
rxn08798_c0: Lysophospholipase L1 (2-acylglycerophosphotidate, n-C14:1) (periplasm) | H2O + 1-tetradec-7-enoyl-sn-glycerol 3-phosphate -> 2 H+ + Glycerol-3-phosphate + tetradecenoate | cytosol_0 | 3.1.1.5 | fig|287.6622.peg.4289 or fig|287.6622.peg.395 | -
rxn10202_c0: glycerol 3 phosphate acyl coa acyltransferase 16 0 | H+ + Glycerol-3-phosphate + Palmitoyl-CoA -> CoA + 1-hexadecanoyl-sn-glycerol 3-phosphate | cytosol_0 | 2.3.1.15 | fig|287.6622.peg.4666 | -
rxn08086_c0: 1-hexadecanoyl-sn-glycerol 3-phosphate O-acyltransferase (n-C16:0) | H+ + Palmitoyl-ACP + 1-hexadecanoyl-sn-glycerol 3-phosphate -> ACP + 1,2-dihexadecanoyl-sn-glycerol 3-phosphate | cytosol_0 | 2.3.1.51 | fig|287.6622.peg.447 | -
rxn08297_c0: diacylglycerol kinase (n-C16:0) | ATP + 1,2-Diacyl-sn-glycerol dihexadecanoyl <-> ADP + 1,2-dihexadecanoyl-sn-glycerol 3-phosphate | cytosol_0 | 2.7.1.107 | fig|287.6622.peg.4596 | -
rxn08309_c0: CDP-diacylglycerol synthetase (n-C16:0) | CTP + 1,2-dihexadecanoyl-sn-glycerol 3-phosphate <-> PPi + H+ + CDP-1,2-dihexadecanoylglycerol | cytosol_0 | 2.7.7.41 | fig|287.6622.peg.4644 or fig|287.6622.peg.3383 | -
rxn09208_c0: Phosphatidylserine syntase (n-C16:0) | L-Serine + CDP-1,2-dihexadecanoylglycerol -> CMP + 2 H+ + phosphatidylserine dihexadecanoyl | cytosol_0 | 2.7.8.8 | fig|287.6622.peg.5174 | -
rxn09200_c0: Phosphatidylserine decarboxylase (n-C16:0) | 2 H+ + phosphatidylserine dihexadecanoyl <-> CO2 + phosphatidylethanolamine dihexadecanoyl | cytosol_0 | 4.1.1.65 | fig|287.6622.peg.5454 | -
rxn10211_c0: palmitoyl-1-acylglycerol-3-phosphate O-acyltransferase | Palmitoyl-CoA + 1-hexadecanoyl-sn-glycerol 3-phosphate -> CoA + 1,2-dihexadecanoyl-sn-glycerol 3-phosphate | cytosol_0 | 2.3.1.51 | fig|287.6622.peg.447 | -
rxn08550_c0: glycerol-3-phosphate acyltransferase (C16:1) | 2 H+ + Glycerol-3-phosphate + Hexadecenoyl-ACP -> ACP + 1-hexadec-9-enoyl-sn-glycerol 3-phosphate | cytosol_0 | 2.3.1.15 | fig|287.6622.peg.4666 | -
rxn08087_c0: 1-hexadec-7-enoyl-sn-glycerol 3-phosphate O-acyltransferase (n-C16:1) | H+ + Hexadecenoyl-ACP + 1-hexadec-9-enoyl-sn-glycerol 3-phosphate -> ACP + 1,2-dihexadec-9-enoyl-sn-glycerol 3-phosphate | cytosol_0 | 2.3.1.51 | fig|287.6622.peg.447 | -
rxn08310_c0: CDP-diacylglycerol synthetase (n-C16:1) | CTP + 1,2-dihexadec-9-enoyl-sn-glycerol 3-phosphate <-> PPi + H+ + CDP-1,2-dihexadec-9-enoylglycerol | cytosol_0 | 2.7.7.41 | fig|287.6622.peg.4644 or fig|287.6622.peg.3383 | -
rxn09209_c0: Phosphatidylserine syntase (n-C16:1) | L-Serine + CDP-1,2-dihexadec-9-enoylglycerol -> CMP + 2 H+ + phosphatidylserine dihexadec-9-enoyl | cytosol_0 | 2.7.8.8 | fig|287.6622.peg.5174 | -
rxn09201_c0: Phosphatidylserine decarboxylase (n-C16:1) | 2 H+ + phosphatidylserine dihexadec-9-enoyl <-> CO2 + phosphatidylethanolamine dihexadec-9enoyl | cytosol_0 | 4.1.1.65 | fig|287.6622.peg.5454 | -
rxn09112_c0: Phosphatidylglycerol synthase (n-C16:1) | Glycerol-3-phosphate + CDP-1,2-dihexadec-9-enoylglycerol <-> CMP + Phosphatidylglycerophosphate dihexadec-9-enoyl | cytosol_0 | 2.7.8.5 | fig|287.6622.peg.3486 | -
rxn09105_c0: phosphatidylglycerol phosphate phosphatase (n-C16:1) | H2O + Phosphatidylglycerophosphate dihexadec-9-enoyl -> Phosphate + H+ + Phosphatidylglycerol dihexadec-9-enoyl | cytosol_0 | 3.1.3.27 | fig|287.6622.peg.1005 | -
rxn08298_c0: diacylglycerol kinase (n-C16:1) | ATP + 1,2-Diacyl-sn-glycerol dihexadec-9-enoyl <-> ADP + 1,2-dihexadec-9-enoyl-sn-glycerol 3-phosphate | cytosol_0 | 2.7.1.107 | fig|287.6622.peg.4596 | -
rxn08800_c0: Lysophospholipase L1 (2-acylglycerophosphotidate, n-C16:1) (periplasm) | H2O + 1-hexadec-9-enoyl-sn-glycerol 3-phosphate <-> 2 H+ + Glycerol-3-phosphate + hexadecenoate | cytosol_0 | 3.1.1.5 | fig|287.6622.peg.395 or fig|287.6622.peg.4289 | -
rxn08549_c0: glycerol-3-phosphate acyltransferase (C16:0) | 2 H+ + Glycerol-3-phosphate + Palmitoyl-ACP -> ACP + 1-hexadecanoyl-sn-glycerol 3-phosphate | cytosol_0 | 2.3.1.15 | fig|287.6622.peg.4666 | -
rxn08807_c0: Lysophospholipase L1 (2-acylglycerophosphoethanolamine, n-C16:1) (periplasm) | H2O + 1-Acyl-sn-glycero-3-phosphoethanolamine hexadec-9-enoyl <-> H+ + Glycerophosphoethanolamine + hexadecenoate | cytosol_0 | 3.1.1.5 | fig|287.6622.peg.395 or fig|287.6622.peg.4289 | -
rxn08838_c0: Lysophospholipase L2 (2-acylglycerophosphoethanolamine, n-C12:0) | H2O + 2-Acyl-sn-glycero-3-phosphoethanolamine dodecanoyl <-> H+ + Glycerophosphoethanolamine + ddca | cytosol_0 | 3.1.1.5 | fig|287.6622.peg.395 or fig|287.6622.peg.4289 | -
rxn08809_c0: Lysophospholipase L1 (2-acylglycerophosphoethanolamine, n-C18:1) (periplasm) | H2O + L-2-Lysophosphatidylethanolamine <-> H+ + Glycerophosphoethanolamine + octadecenoate | cytosol_0 | 3.1.1.5 | fig|287.6622.peg.4289 or fig|287.6622.peg.395 | -
rxn08841_c0: Lysophospholipase L2 (2-acylglycerophosphoethanolamine, n-C16:0) | H2O + 2-Acyl-sn-glycero-3-phosphoethanolamine (n-C16:0) <-> H+ + Palmitate + Glycerophosphoethanolamine | cytosol_0 | 3.1.1.5 | fig|287.6622.peg.4289 or fig|287.6622.peg.395 | -
rxn08813_c0: Lysophospholipase L1 (2-acylglycerophosphoglycerol, n-C16:0) (periplasm) | H2O + 1-Acyl-sn-glycero-3-phosphoglycerol hexadecanoyl <-> H+ + Palmitate + Glycerophosphoglycerol | cytosol_0 | 3.1.1.5 | fig|287.6622.peg.395 or fig|287.6622.peg.4289 | -
rxn08848_c0: Lysophospholipase L2 (2-acylglycerophosphoglycerol, n-C16:0) | H2O + 2-Acyl-sn-glycero-3-phosphoglycerol hexadecanoyl <-> H+ + Palmitate + Glycerophosphoglycerol | cytosol_0 | 3.1.1.5 | fig|287.6622.peg.4289 or fig|287.6622.peg.395 | -
rxn08806_c0: Lysophospholipase L1 (2-acylglycerophosphoethanolamine, n-C16:0) (periplasm) | H2O + 1-Acyl-sn-glycero-3-phosphoethanolamine hexadecanoyl <-> H+ + Palmitate + Glycerophosphoethanolamine | cytosol_0 | 3.1.1.5 | fig|287.6622.peg.4289 or fig|287.6622.peg.395 | -
rxn08844_c0: Lysophospholipase L2 (2-acylglycerophosphoethanolamine, n-C18:1) | H2O + 2-Acyl-sn-glycero-3-phosphoethanolamine octadec-11-enoyl <-> H+ + Glycerophosphoethanolamine + octadecenoate | cytosol_0 | 3.1.1.5 | fig|287.6622.peg.395 or fig|287.6622.peg.4289 | -
rxn08839_c0: Lysophospholipase L2 (2-acylglycerophosphoethanolamine, n-C14:0) | H2O + 2-Acyl-sn-glycero-3-phosphoethanolamine tetradecanoyl <-> H+ + Glycerophosphoethanolamine + Myristic acid | cytosol_0 | 3.1.1.5 | fig|287.6622.peg.4289 or fig|287.6622.peg.395 | -
rxn08843_c0: Lysophospholipase L2 (2-acylglycerophosphoethanolamine, n-C18:0) | H2O + 2-Acyl-sn-glycero-3-phosphoethanolamine (n-C18:0) <-> H+ + Glycerophosphoethanolamine + ocdca | cytosol_0 | 3.1.1.5 | fig|287.6622.peg.395 or fig|287.6622.peg.4289 | -
rxn08804_c0: Lysophospholipase L1 (2-acylglycerophosphoethanolamine, n-C14:0) (periplasm) | H2O + 1-Acyl-sn-glycero-3-phosphoethanolamine tetradecanoyl <-> H+ + Glycerophosphoethanolamine + Myristic acid | cytosol_0 | 3.1.1.5 | fig|287.6622.peg.4289 or fig|287.6622.peg.395 | -
rxn08803_c0: Lysophospholipase L1 (2-acylglycerophosphoethanolamine, n-C12:0) (periplasm) | H2O + 1-Acyl-sn-glycero-3-phosphoethanolamine dodecanoyl <-> H+ + Glycerophosphoethanolamine + ddca | cytosol_0 | 3.1.1.5 | fig|287.6622.peg.4289 or fig|287.6622.peg.395 | -
rxn08805_c0: Lysophospholipase L1 (2-acylglycerophosphoethanolamine, n-C14:1) (periplasm) | H2O + 1-Acyl-sn-glycero-3-phosphoethanolamine tetradec-7-enoyl <-> H+ + Glycerophosphoethanolamine + tetradecenoate | cytosol_0 | 3.1.1.5 | fig|287.6622.peg.4289 or fig|287.6622.peg.395 | -
rxn08842_c0: Lysophospholipase L2 (2-acylglycerophosphoethanolamine, n-C16:1) | H2O + 2-Acyl-sn-glycero-3-phosphoethanolamine hexadec-9-enoyl <-> H+ + Glycerophosphoethanolamine + hexadecenoate | cytosol_0 | 3.1.1.5 | fig|287.6622.peg.395 or fig|287.6622.peg.4289 | -
rxn08814_c0: Lysophospholipase L1 (2-acylglycerophosphoglycerol, n-C16:1) (periplasm) | H2O + 1-Acyl-sn-glycero-3-phosphoglycerol hexadec-9-enoyl <-> H+ + Glycerophosphoglycerol + hexadecenoate | cytosol_0 | 3.1.1.5 | fig|287.6622.peg.395 or fig|287.6622.peg.4289 | -
rxn08669_c0: Glycerophosphodiester phosphodiesterase (Glycerophosphoglycerol) | H2O + Glycerophosphoglycerol -> H+ + Glycerol-3-phosphate + Glycerol | cytosol_0 | 3.1.4.46 | fig|287.6622.peg.3942 or fig|287.6622.peg.5279 | -
rxn08845_c0: Lysophospholipase L2 (2-acylglycerophosphoglycerol, n-C12:0) | H2O + 2-Acyl-sn-glycero-3-phosphoglycerol dodecanoyl <-> H+ + ddca + Glycerophosphoglycerol | cytosol_0 | 3.1.1.5 | fig|287.6622.peg.4289 or fig|287.6622.peg.395 | -
rxn08810_c0: Lysophospholipase L1 (2-acylglycerophosphoglycerol, n-C12:0) (periplasm) | H2O + 1-Acyl-sn-glycero-3-phosphoglycerol dodecanoyl <-> H+ + ddca + Glycerophosphoglycerol | cytosol_0 | 3.1.1.5 | fig|287.6622.peg.4289 or fig|287.6622.peg.395 | -
rxn08815_c0: Lysophospholipase L1 (2-acylglycerophosphoglycerol, n-C18:0) (periplasm) | H2O + 1-Acyl-sn-glycero-3-phosphoglycerol octadecanoyl <-> H+ + ocdca + Glycerophosphoglycerol | cytosol_0 | 3.1.1.5 | fig|287.6622.peg.4289 or fig|287.6622.peg.395 | -
rxn08850_c0: Lysophospholipase L2 (2-acylglycerophosphoglycerol, n-C18:0) | H2O + 2-Acyl-sn-glycero-3-phosphoglycerol octadecanoyl <-> H+ + ocdca + Glycerophosphoglycerol | cytosol_0 | 3.1.1.5 | fig|287.6622.peg.395 or fig|287.6622.peg.4289 | -
rxn08812_c0: Lysophospholipase L1 (2-acylglycerophosphoglycerol, n-C14:1) (periplasm) | H2O + 1-Acyl-sn-glycero-3-phosphoglycerol tetradec-7-enoyl <-> H+ + Glycerophosphoglycerol + tetradecenoate | cytosol_0 | 3.1.1.5 | fig|287.6622.peg.395 or fig|287.6622.peg.4289 | -
rxn08846_c0: Lysophospholipase L2 (2-acylglycerophosphoglycerol, n-C14:0) | H2O + 2-Acyl-sn-glycero-3-phosphoglycerol tetradecanoyl <-> H+ + Glycerophosphoglycerol + Myristic acid | cytosol_0 | 3.1.1.5 | fig|287.6622.peg.395 or fig|287.6622.peg.4289 | -
rxn08851_c0: Lysophospholipase L2 (2-acylglycerophosphoglycerol, n-C18:1) | H2O + 2-Acyl-sn-glycero-3-phosphoglycerol octadec-11-enoyl <-> H+ + Glycerophosphoglycerol + octadecenoate | cytosol_0 | 3.1.1.5 | fig|287.6622.peg.395 or fig|287.6622.peg.4289 | -
rxn08811_c0: Lysophospholipase L1 (2-acylglycerophosphoglycerol, n-C14:0) (periplasm) | H2O + 1-Acyl-sn-glycero-3-phosphoglycerol tetradecanoyl <-> H+ + Glycerophosphoglycerol + Myristic acid | cytosol_0 | 3.1.1.5 | fig|287.6622.peg.395 or fig|287.6622.peg.4289 | -
rxn08816_c0: Lysophospholipase L1 (2-acylglycerophosphoglycerol, n-C18:1) (periplasm) | H2O + 1-Acyl-sn-glycero-3-phosphoglycerol octadec-11-enoyl <-> H+ + Glycerophosphoglycerol + octadecenoate | cytosol_0 | 3.1.1.5 | fig|287.6622.peg.395 or fig|287.6622.peg.4289 | -
rxn08849_c0: Lysophospholipase L2 (2-acylglycerophosphoglycerol, n-C16:1) | H2O + 2-Acyl-sn-glycero-3-phosphoglycerol hexadec-9-enoyl <-> H+ + Glycerophosphoglycerol + hexadecenoate | cytosol_0 | 3.1.1.5 | fig|287.6622.peg.395 or fig|287.6622.peg.4289 | -
rxn09450_c0: fatty-acid--CoA ligase (hexadecenoate), peroxisomal | ATP + CoA + hexadecenoate -> PPi + AMP + Hexadecenoyl-CoA | cytosol_0 | - | fig|287.6622.peg.4287 or fig|287.6622.peg.4899 or fig|287.6622.peg.4286 or fig|287.6622.peg.2615 | -
rxn09448_c0: fatty-acid--CoA ligase (octadecenoate) | ATP + CoA + octadecenoate -> PPi + AMP + Octadecenoyl-CoA | cytosol_0 | - | fig|287.6622.peg.4287 or fig|287.6622.peg.4899 or fig|287.6622.peg.4286 or fig|287.6622.peg.2615 | -
rxn08085_c0: 1-tetradec-7-enoyl-sn-glycerol 3-phosphate O-acyltransferase (n-C14:1) | H+ + Tetradecenoyl-ACP + 1-tetradec-7-enoyl-sn-glycerol 3-phosphate -> ACP + 1,2-ditetradec-7-enoyl-sn-glycerol 3-phosphate | cytosol_0 | 2.3.1.51 | fig|287.6622.peg.447 | -
rxn08296_c0: diacylglycerol kinase (n-C14:1) | ATP + 1,2-Diacyl-sn-glycerol ditetradec-7-enoyl <-> ADP + 1,2-ditetradec-7-enoyl-sn-glycerol 3-phosphate | cytosol_0 | 2.7.1.107 | fig|287.6622.peg.4596 | -
rxn08308_c0: CDP-diacylglycerol synthetase (n-C14:1) | CTP + 1,2-ditetradec-7-enoyl-sn-glycerol 3-phosphate <-> PPi + H+ + CDP-1,2-ditetradec-7-enoylglycerol | cytosol_0 | 2.7.7.41 | fig|287.6622.peg.4644 or fig|287.6622.peg.3383 | -
rxn09207_c0: Phosphatidylserine syntase (n-C14:1) | L-Serine + CDP-1,2-ditetradec-7-enoylglycerol -> CMP + 2 H+ + phosphatidylserine ditetradec-7-enoyl | cytosol_0 | 2.7.8.8 | fig|287.6622.peg.5174 | -
rxn09199_c0: Phosphatidylserine decarboxylase (n-C14:1) | 2 H+ + phosphatidylserine ditetradec-7-enoyl <-> CO2 + phosphatidylethanolamine ditetradec-7-enoyl | cytosol_0 | 4.1.1.65 | fig|287.6622.peg.5454 | -
rxn08088_c0: 1-octadecanoyl-sn-glycerol 3-phosphate O-acyltransferase (n-C18:0) | 2 H+ + Octadecanoyl-ACP + 1-octadecanoyl-sn-glycerol 3-phosphate -> ACP + 1,2-dioctadecanoyl-sn-glycerol 3-phosphate | cytosol_0 | 2.3.1.51 | fig|287.6622.peg.447 | -
rxn05392_c0: 7-methyl-octanoyl-ACP:malonyl-[acyl-carrier-protein] C-acyltransferase (decarboxylating) | Malonyl-acyl-carrierprotein- + 7-methyl-octanoyl-ACP -> CO2 + ACP + 9-methyl-3-oxo-decanoyl-ACP | cytosol_0 | 2.3.1.0 | fig|287.6622.peg.4324 and (fig|287.6622.peg.2372 or fig|287.6622.peg.3915) | -
rxn05393_c0: 9-methyl-3-oxo-decanoyl-ACP:NADP+ oxidoreductase | 9-methyl-3-oxo-decanoyl-ACP + NADPH + H+ -> NADP + 9-methyl-3-hydroxy-decanoyl-ACP | cytosol_0 | 1.1.1.0 | unknown gene | -
rxn05394_c0: 9-methyl-3-hydroxy-decanoyl-ACP hydro-lyase | 9-methyl-3-hydroxy-decanoyl-ACP -> 9-methyl-trans-dec-2-enoyl-ACP + H2O | cytosol_0 | 4.2.1.0 | unknown gene | -
rxn05441_c0: 9-methyl-trans-dec-2-enoyl-ACP:NAD+ oxidoreductase (A-specific) | NADH + H+ + 9-methyl-trans-dec-2-enoyl-ACP -> NAD + 9-methyl-decanoyl-ACP | cytosol_0 | 1.3.1.0 | fig|287.6622.peg.2822 | -
rxn05396_c0: 9-methyl-decanoyl-ACP:malonyl-[acyl-carrier-protein] C-acyltransferase (decarboxylating) | Malonyl-acyl-carrierprotein- + 9-methyl-decanoyl-ACP -> CO2 + ACP + 11-methyl-3-oxo-dodecanoyl-ACP | cytosol_0 | 2.3.1.0 | fig|287.6622.peg.4324 and (fig|287.6622.peg.3915 or fig|287.6622.peg.2372) | -
rxn05397_c0: 11-methyl-3-oxo-dodecanoyl-ACP:NADP+ oxidoreductase | NADPH + 11-methyl-3-oxo-dodecanoyl-ACP + H+ -> 11-methyl-3-hydroxy-dodecanoyl-ACP + NADP | cytosol_0 | 1.1.1.0 | unknown gene | -
rxn05398_c0: 11-methyl-3-hydroxy-dodecanoyl-ACP hydro-lyase | 11-methyl-3-hydroxy-dodecanoyl-ACP -> 11-methyl-trans-dodec-2-enoyl-ACP + H2O | cytosol_0 | 4.2.1.0 | unknown gene | -
rxn05442_c0: 11-methyl-trans-dodec-2-enoyl-ACP:NAD+ oxidoreductase (A-specific) | NADH + H+ + 11-methyl-trans-dodec-2-enoyl-ACP -> NAD + 11-methyl-dodecanoyl-ACP | cytosol_0 | 1.3.1.0 | fig|287.6622.peg.2822 | -
rxn05400_c0: 11-methyl-dodecanoyl-ACP:malonyl-[acyl-carrier-protein] C-acyltransferase (decarboxylating) | Malonyl-acyl-carrierprotein- + 11-methyl-dodecanoyl-ACP -> CO2 + ACP + 13-methyl-3-oxo-tetra-decanoyl-ACP | cytosol_0 | 2.3.1.0 | (fig|287.6622.peg.2372 or fig|287.6622.peg.3915) and fig|287.6622.peg.4324 | -
rxn05401_c0: 13-methyl-3-oxo-tetra-decanoyl-ACP:NADP+ oxidoreductase | NADPH + H+ + 13-methyl-3-oxo-tetra-decanoyl-ACP -> 13-methyl-3-hydroxy-tetra-decanoyl-ACP + NADP | cytosol_0 | 1.1.1.0 | unknown gene | -
rxn05402_c0: 13-methyl-3-hydroxy-tetra-decanoyl-ACP hydro-lyase | 13-methyl-3-hydroxy-tetra-decanoyl-ACP -> 13-methyl-trans-tetra-dec-2-enoyl-ACP + H2O | cytosol_0 | 4.2.1.0 | unknown gene | -
rxn05443_c0: 13-methyl-trans-tetra-dec-2-enoyl-ACP:NAD+ oxidoreductase (A-specific) | NADH + H+ + 13-methyl-trans-tetra-dec-2-enoyl-ACP -> NAD + 13-methyl-tetra-decanoyl-ACP | cytosol_0 | 1.3.1.0 | fig|287.6622.peg.2822 | -
rxn05404_c0: 13-methyl-tetra-decanoyl-ACP:malonyl-[acyl-carrier-protein] C-acyltransferase (decarboxylating) | Malonyl-acyl-carrierprotein- + 13-methyl-tetra-decanoyl-ACP -> CO2 + ACP + 15-methyl-3-oxo-hexa-decanoyl-ACP | cytosol_0 | 2.3.1.0 | fig|287.6622.peg.4324 and (fig|287.6622.peg.2372 or fig|287.6622.peg.3915) | -
rxn05405_c0: 15-methyl-3-oxo-hexa-decanoyl-ACP:NADP+ oxidoreductase | NADPH + H+ + 15-methyl-3-oxo-hexa-decanoyl-ACP -> 15-methyl-3-hydroxy-hexa-decanoyl-ACP + NADP | cytosol_0 | 1.1.1.0 | unknown gene | -
rxn05406_c0: 15-methyl-3-hydroxy-hexa-decanoyl-ACP hydro-lyase | 15-methyl-3-hydroxy-hexa-decanoyl-ACP -> H2O + 15-methyl-trans-hexa-dec-2-enoyl-ACP | cytosol_0 | 4.2.1.0 | unknown gene | -
rxn05444_c0: 15-methyl-trans-hexa-dec-2-enoyl-ACP:NAD+ oxidoreductase (A-specific) | NADH + H+ + 15-methyl-trans-hexa-dec-2-enoyl-ACP -> NAD + 15-methyl-hexa-decanoyl-ACP | cytosol_0 | 1.3.1.0 | fig|287.6622.peg.2822 | -
rxn05367_c0: 6-methyl-octanoyl-ACP:malonyl-[acyl-carrier-protein] C-acyltransferase (decarboxylating) | Malonyl-acyl-carrierprotein- + 6-methyl-octanoyl-ACP -> CO2 + ACP + 8-methyl-3-oxo-decanoyl-ACP | cytosol_0 | 2.3.1.0 | fig|287.6622.peg.4324 and (fig|287.6622.peg.3915 or fig|287.6622.peg.2372) | -
rxn05368_c0: 8-methyl-3-oxo-decanoyl-ACP:NADP+ oxidoreductase | H+ + 8-methyl-3-oxo-decanoyl-ACP + NADPH -> NADP + 8-methyl-3-hydroxy-decanoyl-ACP | cytosol_0 | 1.1.1.0 | unknown gene | -
rxn05369_c0: 8-methyl-3-hydroxy-decanoyl-ACP hydro-lyase | 8-methyl-3-hydroxy-decanoyl-ACP -> 8-methyl-trans-dec-2-enoyl-ACP + H2O | cytosol_0 | 4.2.1.0 | unknown gene | -
rxn05435_c0: 8-methyl-trans-dec-2-enoyl-ACP:NAD+ oxidoreductase (A-specific) | NADH + H+ + 8-methyl-trans-dec-2-enoyl-ACP -> NAD + 8-methyl-decanoyl-ACP | cytosol_0 | 1.3.1.0 | fig|287.6622.peg.2822 | -
rxn05371_c0: 8-methyl-decanoyl-ACP:malonyl-[acyl-carrier-protein] C-acyltransferase (decarboxylating) | Malonyl-acyl-carrierprotein- + 8-methyl-decanoyl-ACP -> CO2 + ACP + 10-methyl-3-oxo-dodecanoyl-ACP | cytosol_0 | 2.3.1.0 | (fig|287.6622.peg.2372 or fig|287.6622.peg.3915) and fig|287.6622.peg.4324 | -
rxn05372_c0: 10-methyl-3-oxo-dodecanoyl-ACP:NADP+ oxidoreductase | 10-methyl-3-oxo-dodecanoyl-ACP + NADPH + H+ -> 10-methyl-3-hydroxy-dodecanoyl-ACP + NADP | cytosol_0 | 1.1.1.0 | unknown gene | -
rxn05373_c0: 10-methyl-3-hydroxy-dodecanoyl-ACP hydro-lyase | 10-methyl-3-hydroxy-dodecanoyl-ACP -> 10-methyl-trans-dodec-2-enoyl-ACP + H2O | cytosol_0 | 4.2.1.0 | unknown gene | -
rxn05436_c0: 10-methyl-trans-dodec-2-enoyl-ACP:NAD+ oxidoreductase (A-specific) | NADH + H+ + 10-methyl-trans-dodec-2-enoyl-ACP -> NAD + 10-methyl-dodecanoyl-ACP | cytosol_0 | 1.3.1.0 | fig|287.6622.peg.2822 | -
rxn05375_c0: 10-methyl-dodecanoyl-ACP:malonyl-[acyl-carrier-protein] C-acyltransferase (decarboxylating) | Malonyl-acyl-carrierprotein- + 10-methyl-dodecanoyl-ACP -> CO2 + ACP + 12-methyl-3-oxo-tetra-decanoyl-ACP | cytosol_0 | 2.3.1.0 | (fig|287.6622.peg.2372 or fig|287.6622.peg.3915) and fig|287.6622.peg.4324 | -
rxn05376_c0: 12-methyl-3-oxo-tetra-decanoyl-ACP:NADP+ oxidoreductase | 12-methyl-3-oxo-tetra-decanoyl-ACP + NADPH + H+ -> 12-methyl-3-hydroxy-tetra-decanoyl-ACP + NADP | cytosol_0 | 1.1.1.0 | unknown gene | -
rxn05377_c0: 12-methyl-3-hydroxy-tetra-decanoyl-ACP hydro-lyase | 12-methyl-3-hydroxy-tetra-decanoyl-ACP -> H2O + 12-methyl-trans-tetra-dec-2-enoyl-ACP | cytosol_0 | 4.2.1.0 | unknown gene | -
rxn05437_c0: 12-methyl-trans-tetra-dec-2-enoyl-ACP:NAD+ oxidoreductase (A-specific) | NADH + H+ + 12-methyl-trans-tetra-dec-2-enoyl-ACP -> NAD + 12-methyl-tetra-decanoyl-ACP | cytosol_0 | 1.3.1.0 | fig|287.6622.peg.2822 | -
rxn05379_c0: 12-methyl-tetra-decanoyl-ACP:malonyl-[acyl-carrier-protein] C-acyltransferase (decarboxylating) | Malonyl-acyl-carrierprotein- + 12-methyl-tetra-decanoyl-ACP -> CO2 + ACP + 14-methyl-3-oxo-hexa-decanoyl-ACP | cytosol_0 | 2.3.1.0 | fig|287.6622.peg.4324 and (fig|287.6622.peg.2372 or fig|287.6622.peg.3915) | -
rxn05380_c0: 14-methyl-3-oxo-hexa-decanoyl-ACP:NADP+ oxidoreductase | NADPH + 14-methyl-3-oxo-hexa-decanoyl-ACP + H+ -> NADP + 14-methyl-3-hydroxy-hexa-decanoyl-ACP | cytosol_0 | 1.1.1.0 | unknown gene | -
rxn05381_c0: 14-methyl-3-hydroxy-hexa-decanoyl-ACP hydro-lyase | 14-methyl-3-hydroxy-hexa-decanoyl-ACP -> 14-methyl-trans-hexa-dec-2-enoyl-ACP + H2O | cytosol_0 | 4.2.1.0 | unknown gene | -
rxn05438_c0: 14-methyl-trans-hexa-dec-2-enoyl-ACP:NAD+ oxidoreductase (A-specific) | NADH + H+ + 14-methyl-trans-hexa-dec-2-enoyl-ACP -> NAD + 14-methyl-hexa-decanoyl-ACP | cytosol_0 | 1.3.1.0 | fig|287.6622.peg.2822 | -
rxn05413_c0: 4-methyl-pentanoyl-ACP:malonyl-[acyl-carrier-protein] C-acyltransferase (decarboxylating) | Malonyl-acyl-carrierprotein- + 4-methyl-pentanoyl-ACP -> CO2 + ACP + 6-methyl-3-oxo-heptanoyl-ACP | cytosol_0 | 2.3.1.0 | (fig|287.6622.peg.3915 or fig|287.6622.peg.2372) and fig|287.6622.peg.4324 | -
rxn05417_c0: 6-methyl-heptanoyl-ACP:malonyl-[acyl-carrier-protein] C-acyltransferase (decarboxylating) | Malonyl-acyl-carrierprotein- + 6-methyl-heptanoyl-ACP -> CO2 + ACP + 8-methyl-3-oxo-nonanoyl-ACP | cytosol_0 | 2.3.1.0 | fig|287.6622.peg.4324 and (fig|287.6622.peg.3915 or fig|287.6622.peg.2372) | -
rxn05429_c0: 12-methyl-tridecanoyl-ACP:malonyl-[acyl-carrier-protein] C-acyltransferase (decarboxylating) | Malonyl-acyl-carrierprotein- + 12-methyl-tridecanoyl-ACP -> CO2 + ACP + 14-methyl-3-oxo-pentadecanoyl-ACP | cytosol_0 | 2.3.1.0 | fig|287.6622.peg.4324 and (fig|287.6622.peg.2372 or fig|287.6622.peg.3915) | -
rxn05388_c0: 5-methyl-hexanoyl-ACP:malonyl-[acyl-carrier-protein] C-acyltransferase (decarboxylating) | Malonyl-acyl-carrierprotein- + 5-methyl-hexanoyl-ACP -> CO2 + ACP + 7-methyl-3-oxo-octanoyl-ACP | cytosol_0 | 2.3.1.0 | (fig|287.6622.peg.3915 or fig|287.6622.peg.2372) and fig|287.6622.peg.4324 | -
rxn05389_c0: 7-methyl-3-oxo-octanoyl-ACP:NADP+ oxidoreductase | NADPH + 7-methyl-3-oxo-octanoyl-ACP + H+ -> 7-methyl-3-hydroxy-octanoyl-ACP + NADP | cytosol_0 | 1.1.1.0 | unknown gene | -
rxn05390_c0: 7-methyl-3-hydroxy-octanoyl-ACP hydro-lyase | 7-methyl-3-hydroxy-octanoyl-ACP -> H2O + 7-methyl-trans-oct-2-enoyl-ACP | cytosol_0 | 4.2.1.0 | unknown gene | -
rxn05440_c0: 7-methyl-trans-oct-2-enoyl-ACP:NAD+ oxidoreductase (A-specific) | NADH + H+ + 7-methyl-trans-oct-2-enoyl-ACP -> NAD + 7-methyl-octanoyl-ACP | cytosol_0 | 1.3.1.0 | fig|287.6622.peg.2822 | -
rxn05363_c0: 4-methyl-hexanoyl-ACP:malonyl-[acyl-carrier-protein] C-acyltransferase (decarboxylating) | Malonyl-acyl-carrierprotein- + 4-methyl-hexanoyl-ACP -> CO2 + ACP + 6-methyl-3-oxo-octanoyl-ACP | cytosol_0 | 2.3.1.0 | fig|287.6622.peg.4324 and (fig|287.6622.peg.2372 or fig|287.6622.peg.3915) | -
rxn05364_c0: 6-methyl-3-oxo-octanoyl-ACP:NADP+ oxidoreductase | NADPH + 6-methyl-3-oxo-octanoyl-ACP + H+ -> 6-methyl-3-hydroxy-octanoyl-ACP + NADP | cytosol_0 | 1.1.1.0 | unknown gene | -
rxn05365_c0: 6-methyl-3-hydroxy-octanoyl-ACP hydro-lyase | 6-methyl-3-hydroxy-octanoyl-ACP -> 6-methyl-trans-oct-2-enoyl-ACP + H2O | cytosol_0 | 4.2.1.0 | unknown gene | -
rxn05434_c0: 6-methyl-trans-oct-2-enoyl-ACP:NAD+ oxidoreductase (A-specific) | NADH + H+ + 6-methyl-trans-oct-2-enoyl-ACP -> NAD + 6-methyl-octanoyl-ACP | cytosol_0 | 1.3.1.0 | fig|287.6622.peg.2822 | -
rxn05460_c0: 3-Oxooctodecanoyl-ACP:malonyl-[acyl-carrier-protein] C-acyltransferase (decarboxylating) | hexadecanoyl-acp + Malonyl-acyl-carrierprotein- -> CO2 + ACP + 3-Oxooctodecanoyl-ACP | cytosol_0 | 2.3.1.0 | (fig|287.6622.peg.3915 or fig|287.6622.peg.2372) and fig|287.6622.peg.4324 | -
rxn05421_c0: 8-methyl-nonanoyl-ACP:malonyl-[acyl-carrier-protein] C-acyltransferase (decarboxylating) | Malonyl-acyl-carrierprotein- + 8-methyl-nonanoyl-ACP -> CO2 + ACP + 10-methyl-3-oxo-undecanoyl-ACP | cytosol_0 | 2.3.1.0 | (fig|287.6622.peg.3915 or fig|287.6622.peg.2372) and fig|287.6622.peg.4324 | -
rxn05425_c0: 10-methyl-undecanoyl-ACP:malonyl-[acyl-carrier-protein] C-acyltransferase (decarboxylating) | Malonyl-acyl-carrierprotein- + 10-methyl-undecanoyl-ACP -> CO2 + ACP + 12-methyl-3-oxo-tridecanoyl-ACP | cytosol_0 | 2.3.1.0 | (fig|287.6622.peg.2372 or fig|287.6622.peg.3915) and fig|287.6622.peg.4324 | -